Cardiolipin Biosynthesis CL(16:1(9Z)/16:1(9Z)/22:5(4Z,7Z,10Z,13Z,16Z)/16:1(9Z)) (SMP0027574, PW028451)

Organism: Homo sapiens
Category: Metabolite Pathway / Metabolic

Description
Cardiolipin (CL) is an important component of the inner mitochondrial membrane where it constitutes about 20% of the total lipid composition. It is essential for the optimal function of numerous enzymes that are involved in mitochondrial energy metabolism. (Wikipedia) Cardiolipin biosynthesis occurs mainly in the mitochondria, but there also exists an alternative synthesis route for CDP-diacylglycerol that takes place in the endoplasmic reticulum. This second route may supplement this pathway. All membrane-localized enzymes are coloured dark green in the image. First, dihydroxyacetone phosphate (or glycerone phosphate) from glycolysis is used by the cytosolic enzyme glycerol-3-phosphate dehydrogenase [NAD(+)] to synthesize sn-glycerol 3-phosphate. Second, the mitochondrial outer membrane enzyme glycerol-3-phosphate acyltransferase esterifies an acyl-group to the sn-1 position of sn-glycerol 3-phosphate to form 1-acyl-sn-glycerol 3-phosphate (lysophosphatidic acid or LPA). Third, the enzyme 1-acyl-sn-glycerol-3-phosphate acyltransferase converts LPA into phosphatidic acid (PA or 1,2-diacyl-sn-glycerol 3-phosphate) by esterifying an acyl-group to the sn-2 position of the glycerol backbone. PA is then transferred to the inner mitochondrial membrane to continue cardiolipin synthesis. Fourth, magnesium-dependent phosphatidate cytidylyltransferase catalyzes the conversion of PA into CDP-diacylglycerol. Fifth, CDP-diacylglycerol--glycerol-3-phosphate 3-phosphatidyltransferase synthesizes phosphatidylglycerophosphate (PGP). Sixth, phosphatidylglycerophosphatase and protein-tyrosine phosphatase dephosphorylates PGP to form phosphatidylglycerol (PG). Last, cardiolipin synthase catalyzes the synthesis of cardiolipin by transferring a phosphatidyl group from a second CDP-diacylglycerol to PG. It requires a divalent metal cation cofactor.

Proteins
Phosphatidate cytidylyltransferase 2 (CDS2, O95674); Cardiolipin synthase (CRLS1, Q9UJA2); CDP-diacylglycerol--glycerol-3-phosphate 3-phosphatidyltransferase, mitochondrial (PGS1, Q32NB8); Glycerol-3-phosphate acyltransferase 1, mitochondrial (GPAM, Q9HCL2); Glycerol-3-phosphate dehydrogenase [NAD(+)], cytoplasmic (GPD1, P21695); Phosphatidylglycerophosphatase and protein-tyrosine phosphatase 1 (PTPMT1, Q8WUK0); 1-acyl-sn-glycerol-3-phosphate acyltransferase epsilon (AGPAT5, Q9NUQ2)

Metabolites
CDP-DG(16:1(9Z)/16:1(9Z)); CDP-DG(22:5(4Z,7Z,10Z,13Z,16Z)/16:1(9Z)); CL(16:1(9Z)/16:1(9Z)/22:5(4Z,7Z,10Z,13Z,16Z)/16:1(9Z)); Coenzyme A; Cytidine monophosphate; Cytidine triphosphate; Dihydroxyacetone phosphate; Glycerol 3-phosphate; Hydrogen Ion; LPA(16:1(9Z)/0:0); NAD; NADH; PA(16:1(9Z)/16:1(9Z)); PG(16:1(9Z)/16:1(9Z)); PGP(16:1(9Z)/16:1(9Z)); Palmitoleyl-CoA; Phosphate; Pyrophosphate; Water

Reactions and transport
1. NADH + Dihydroxyacetone phosphate + Hydrogen Ion => NAD + Glycerol 3-phosphate; enzyme: Glycerol-3-phosphate dehydrogenase [NAD(+)], cytoplasmic (GPD1)
2. Palmitoleyl-CoA + Glycerol 3-phosphate => Coenzyme A + LPA(16:1(9Z)/0:0); enzyme: Glycerol-3-phosphate acyltransferase 1, mitochondrial (GPAM)
3. LPA(16:1(9Z)/0:0) + Palmitoleyl-CoA => Coenzyme A + PA(16:1(9Z)/16:1(9Z)); enzyme: 1-acyl-sn-glycerol-3-phosphate acyltransferase epsilon (AGPAT5)
4. Cytidine triphosphate + PA(16:1(9Z)/16:1(9Z)) => CDP-DG(16:1(9Z)/16:1(9Z)) + Pyrophosphate; enzyme: Phosphatidate cytidylyltransferase 2 (CDS2); EC 2.7.7.41
5. CDP-DG(16:1(9Z)/16:1(9Z)) + Glycerol 3-phosphate => Cytidine monophosphate + PGP(16:1(9Z)/16:1(9Z)); enzyme: CDP-diacylglycerol--glycerol-3-phosphate 3-phosphatidyltransferase, mitochondrial (PGS1); EC 2.7.8.5
6. PGP(16:1(9Z)/16:1(9Z)) + Water => PG(16:1(9Z)/16:1(9Z)) + Phosphate; enzyme: Phosphatidylglycerophosphatase and protein-tyrosine phosphatase 1 (PTPMT1)
7. CDP-DG(22:5(4Z,7Z,10Z,13Z,16Z)/16:1(9Z)) + PG(16:1(9Z)/16:1(9Z)) => Cytidine monophosphate + CL(16:1(9Z)/16:1(9Z)/22:5(4Z,7Z,10Z,13Z,16Z)/16:1(9Z)); enzyme: Cardiolipin synthase (CRLS1)

Linked pathways
Glycolysis via Dihydroxyacetone phosphate

References
PMID 16678169, PMID 21173190, PMID 22409430, PMID 18238778, PMID 16460752, PMID 24549054, PMID 7772607, PMID 14702039, PMID 17974005